Transport, Inner Membrane in an organism or community that the file does not name (part 2 of 2)
Subsystem of SRR9205606.asm1 (Gibbons-Lab/2021_microbiome_course_data), a genome-scale metabolic model of an organism or community that the file does not name. It holds 202 reactions and 85 genes.
The model file names no subsystems; reactions are grouped by the subsystem or pathway that their identifiers have in BiGG, VMH, KEGG or MetaCyc, so a group may be only a fragment of its pathway.

108. Phosphatidate transport via ABC system (n-C18:0, periplasm) (PA180abcpp)
   ATP [cytosol] + H2O [cytosol] + 1,2-dioctadecanoyl-sn-glycerol 3-phosphate [cytosol] → ADP [cytosol] + H+ [cytosol] + 1,2-dioctadecanoyl-sn-glycerol 3-phosphate [periplasm] + Phosphate [cytosol]
   Genes: k141_105_76
   MetaNetX MNXR102309

109. Phosphatidate transport via ABC system (n-C18:1, periplasm) (PA181abcpp)
   ATP [cytosol] + H2O [cytosol] + 1,2-dioctadec-11-enoyl-sn-glycerol 3-phosphate [cytosol] → ADP [cytosol] + H+ [cytosol] + 1,2-dioctadec-11-enoyl-sn-glycerol 3-phosphate [periplasm] + Phosphate [cytosol]
   Genes: k141_105_76
   MetaNetX MNXR102310

110. Phosphatidylethanolamine transport via ABC system (n-C12:0, periplasm) (PE120abcpp)
   ATP [cytosol] + H2O [cytosol] + Phosphatidylethanolamine (didodecanoyl, n-C12:0) [cytosol] → ADP [cytosol] + H+ [cytosol] + Phosphatidylethanolamine (didodecanoyl, n-C12:0) [periplasm] + Phosphate [cytosol]
   Genes: k141_105_76
   MetaNetX MNXR102441

111. Phosphatidylethanolamine transport via ABC system (n-C14:0, periplasm) (PE140abcpp)
   ATP [cytosol] + H2O [cytosol] + Phosphatidylethanolamine (ditetradecanoyl, n-C14:0) [cytosol] → ADP [cytosol] + H+ [cytosol] + Phosphatidylethanolamine (ditetradecanoyl, n-C14:0) [periplasm] + Phosphate [cytosol]
   Genes: k141_105_76
   MetaNetX MNXR102442

112. Phosphatidylethanolamine transport via ABC system (n-C14:1, periplasm) (PE141abcpp)
   ATP [cytosol] + H2O [cytosol] + Phosphatidylethanolamine (ditetradec-7-enoyl, n-C14:1) [cytosol] → ADP [cytosol] + H+ [cytosol] + Phosphatidylethanolamine (ditetradec-7-enoyl, n-C14:1) [periplasm] + Phosphate [cytosol]
   Genes: k141_105_76
   MetaNetX MNXR102443

113. Phosphatidylethanolamine transport via ABC system (n-C16:0, periplasm) (PE160abcpp)
   ATP [cytosol] + H2O [cytosol] + Phosphatidylethanolamine (dihexadecanoyl, n-C16:0) [cytosol] → ADP [cytosol] + H+ [cytosol] + Phosphatidylethanolamine (dihexadecanoyl, n-C16:0) [periplasm] + Phosphate [cytosol]
   Genes: k141_105_76
   MetaNetX MNXR102444

114. Phosphatidylethanolamine transport via ABC system (n-C16:1, periplasm) (PE161abcpp)
   ATP [cytosol] + H2O [cytosol] + Phosphatidylethanolamine (dihexadec-9enoyl, n-C16:1) [cytosol] → ADP [cytosol] + H+ [cytosol] + Phosphatidylethanolamine (dihexadec-9enoyl, n-C16:1) [periplasm] + Phosphate [cytosol]
   Genes: k141_105_76
   MetaNetX MNXR102445

115. Phosphatidylethanolamine transport via ABC system (n-C18:0, periplasm) (PE180abcpp)
   ATP [cytosol] + H2O [cytosol] + Phosphatidylethanolamine (dioctadecanoyl, n-C18:0) [cytosol] → ADP [cytosol] + H+ [cytosol] + Phosphatidylethanolamine (dioctadecanoyl, n-C18:0) [periplasm] + Phosphate [cytosol]
   Genes: k141_105_76
   MetaNetX MNXR102450

116. Phosphatidylethanolamine transport via ABC system (n-C18:1, periplasm) (PE181abcpp)
   ATP [cytosol] + H2O [cytosol] + Phosphatidylethanolamine (dioctadec-11-enoyl, n-C18:1) [cytosol] → ADP [cytosol] + H+ [cytosol] + Phosphatidylethanolamine (dioctadec-11-enoyl, n-C18:1) [periplasm] + Phosphate [cytosol]
   Genes: k141_105_76
   MetaNetX MNXR102459

117. Phosphatidylglycerol transport via ABC system (n-C12:0, periplasm) (PG120abcpp)
   ATP [cytosol] + H2O [cytosol] + Phosphatidylglycerol (didodecanoyl, n-C12:0) [cytosol] → ADP [cytosol] + H+ [cytosol] + Phosphatidylglycerol (didodecanoyl, n-C12:0) [periplasm] + Phosphate [cytosol]
   Genes: k141_105_76
   MetaNetX MNXR102516

118. Phosphatidylglycerol transport via ABC system (n-C14:0, periplasm) (PG140abcpp)
   ATP [cytosol] + H2O [cytosol] + Phosphatidylglycerol (ditetradecanoyl, n-C14:0) [cytosol] → ADP [cytosol] + H+ [cytosol] + Phosphatidylglycerol (ditetradecanoyl, n-C14:0) [periplasm] + Phosphate [cytosol]
   Genes: k141_105_76
   MetaNetX MNXR102517

119. Phosphatidylglycerol transport via ABC system (n-C14:1, periplasm) (PG141abcpp)
   ATP [cytosol] + H2O [cytosol] + Phosphatidylglycerol (ditetradec-7-enoyl, n-C14:1) [cytosol] → ADP [cytosol] + H+ [cytosol] + Phosphatidylglycerol (ditetradec-7-enoyl, n-C14:1) [periplasm] + Phosphate [cytosol]
   Genes: k141_105_76
   MetaNetX MNXR102518

120. Phosphatidylglycerol transport via ABC system (n-C16:0, periplasm) (PG160abcpp)
   ATP [cytosol] + H2O [cytosol] + Phosphatidylglycerol (dihexadecanoyl, n-C16:0) [cytosol] → ADP [cytosol] + H+ [cytosol] + Phosphatidylglycerol (dihexadecanoyl, n-C16:0) [periplasm] + Phosphate [cytosol]
   Genes: k141_105_76
   MetaNetX MNXR102519

121. Phosphatidylglycerol transport via ABC system (n-C16:1, periplasm) (PG161abcpp)
   ATP [cytosol] + H2O [cytosol] + Phosphatidylglycerol (dihexadec-9-enoyl, n-C16:1) [cytosol] → ADP [cytosol] + H+ [cytosol] + Phosphatidylglycerol (dihexadec-9-enoyl, n-C16:1) [periplasm] + Phosphate [cytosol]
   Genes: k141_105_76
   MetaNetX MNXR102520

122. Phosphatidylglycerol transport via ABC system (n-C18:0, periplasm) (PG180abcpp)
   ATP [cytosol] + H2O [cytosol] + Phosphatidylglycerol (dioctadecanoyl, n-C18:0) [cytosol] → ADP [cytosol] + H+ [cytosol] + Phosphatidylglycerol (dioctadecanoyl, n-C18:0) [periplasm] + Phosphate [cytosol]
   Genes: k141_105_76
   MetaNetX MNXR102521

123. Phosphatidylglycerol transport via ABC system (n-C18:1, periplasm) (PG181abcpp)
   ATP [cytosol] + H2O [cytosol] + Phosphatidylglycerol (dioctadec-11-enoyl, n-C18:1) [cytosol] → ADP [cytosol] + H+ [cytosol] + Phosphatidylglycerol (dioctadec-11-enoyl, n-C18:1) [periplasm] + Phosphate [cytosol]
   Genes: k141_105_76
   MetaNetX MNXR102524

124. Phosphatidylglycerophosphate transport via ABC system (n-C12:0, periplasm) (PGP120abcpp)
   ATP [cytosol] + H2O [cytosol] + Phosphatidylglycerophosphate (didodecanoyl, n-C12:0) [cytosol] → ADP [cytosol] + H+ [cytosol] + Phosphatidylglycerophosphate (didodecanoyl, n-C12:0) [periplasm] + Phosphate [cytosol]
   Genes: k141_105_76
   MetaNetX MNXR102550

125. Phosphatidylglycerophosphate transport via ABC system (n-C14:0, periplasm) (PGP140abcpp)
   ATP [cytosol] + H2O [cytosol] + Phosphatidylglycerophosphate (ditetradecanoyl, n-C14:0) [cytosol] → ADP [cytosol] + H+ [cytosol] + Phosphatidylglycerophosphate (ditetradecanoyl, n-C14:0) [periplasm] + Phosphate [cytosol]
   Genes: k141_105_76
   MetaNetX MNXR102551

126. Phosphatidylglycerophosphate transport via ABC system (n-C14:1, periplasm) (PGP141abcpp)
   ATP [cytosol] + H2O [cytosol] + Phosphatidylglycerophosphate (ditetradec-7-enoyl, n-C14:1) [cytosol] → ADP [cytosol] + H+ [cytosol] + Phosphatidylglycerophosphate (ditetradec-7-enoyl, n-C14:1) [periplasm] + Phosphate [cytosol]
   Genes: k141_105_76
   MetaNetX MNXR102552

127. Phosphatidylglycerophosphate transport via ABC system (n-C16:0, periplasm) (PGP160abcpp)
   ATP [cytosol] + H2O [cytosol] + Phosphatidylglycerophosphate (dihexadecanoyl, n-C16:0) [cytosol] → ADP [cytosol] + H+ [cytosol] + Phosphatidylglycerophosphate (dihexadecanoyl, n-C16:0) [periplasm] + Phosphate [cytosol]
   Genes: k141_105_76
   MetaNetX MNXR102553

128. Phosphatidylglycerophosphate transport via ABC system (n-C16:1, periplasm) (PGP161abcpp)
   ATP [cytosol] + H2O [cytosol] + Phosphatidylglycerophosphate (dihexadec-9-enoyl, n-C16:1) [cytosol] → ADP [cytosol] + H+ [cytosol] + Phosphatidylglycerophosphate (dihexadec-9-enoyl, n-C16:1) [periplasm] + Phosphate [cytosol]
   Genes: k141_105_76
   MetaNetX MNXR102554

129. Phosphatidylglycerophosphate transport via ABC system (n-C18:0, periplasm) (PGP180abcpp)
   ATP [cytosol] + H2O [cytosol] + Phosphatidylglycerophosphate (dioctadecanoyl, n-C18:0) [cytosol] → ADP [cytosol] + H+ [cytosol] + Phosphatidylglycerophosphate (dioctadecanoyl, n-C18:0) [periplasm] + Phosphate [cytosol]
   Genes: k141_105_76
   MetaNetX MNXR102555

130. Phosphatidylglycerophosphate transport via ABC system (n-C18:1, periplasm) (PGP181abcpp)
   ATP [cytosol] + H2O [cytosol] + Phosphatidylglycerophosphate (dioctadec-11-enoyl, n-C18:1) [cytosol] → ADP [cytosol] + H+ [cytosol] + Phosphatidylglycerophosphate (dioctadec-11-enoyl, n-C18:1) [periplasm] + Phosphate [cytosol]
   Genes: k141_105_76
   MetaNetX MNXR102558

131. Phosphate transport in via three Na+ symporter (periplasm) (PIt7ipp)
   3 Sodium [periplasm] + Phosphate [periplasm] → 3 Sodium [cytosol] + Phosphate [cytosol]
   Genes: k141_79_111
   MetaNetX MNXR102874

132. Inorganic diphosphatase (one proton translocation) (periplasm) (PPA_1pp), EC 3.6.1.1
   H2O [cytosol] + Diphosphate [cytosol] → H+ [periplasm] + 2 Phosphate [cytosol]
   Genes: k141_105_106
   Rhea 24576, 24577; KEGG R00004; MetaNetX MNXR100808

133. Propanol transport in via proton symport (periplasm) (PPOHt2pp)
   H+ [periplasm] + 1-Propanol [periplasm] → H+ [cytosol] + 1-Propanol [cytosol]
   MetaNetX MNXR103124

134. L-Prolinylglycine (Pro-Gly) transport via ABC system (periplasm) (PROGLYabcpp)
   ATP [cytosol] + H2O [cytosol] + L-Prolinylglycine [periplasm] → ADP [cytosol] + H+ [cytosol] + Phosphate [cytosol] + L-Prolinylglycine [cytosol]
   Genes: k141_33_22
   MetaNetX MNXR103190

135. L-proline transport via ABC system (periplasm) (PROabcpp)
   ATP [cytosol] + H2O [cytosol] + L-Proline [periplasm] → ADP [cytosol] + H+ [cytosol] + Phosphate [cytosol] + L-Proline [cytosol]
   Genes: k141_108_9 or k141_114_52 or k141_79_145 or (k141_108_10 and k141_108_9)
   Rhea 29815, 29816; MetaNetX MNXR103210

136. Putrescine transport via ABC system (periplasm) (PTRCabcpp), EC 3.6.3.31
   ATP [cytosol] + H2O [cytosol] + Putrescine [periplasm] → ADP [cytosol] + H+ [cytosol] + Phosphate [cytosol] + Putrescine [cytosol]
   Genes: k141_99_11 or k141_99_13 or (k141_108_201 and k141_99_13) or (k141_99_11 and k141_99_12) or (k141_99_11 and k141_99_13) or (k141_105_100 and k141_99_12 and k141_99_13) or (k141_108_201 and k141_99_12 and k141_99_13) or (k141_99_11 and k141_99_12 and k141_99_13)
   Rhea 29995, 29996; MetaNetX MNXR103338

137. P methyltoluene passive diffusion (P_XYLtpp)
   P-methyltoluene [periplasm] → P-methyltoluene [cytosol]
   MetaNetX MNXR103388

138. R 3 Hydroxyphenyl acid transport diffusion C40   periplasm (RHAP40tpp)
   3 Hydroxyphenylbutanoic acid [periplasm] ⇌ 3 Hydroxyphenylbutanoic acid [cytosol]

139. R 3 Hydroxyphenyl acid transport diffusion C50   periplasm (RHAP50tpp)
   3 Hydroxy 5 phenylpentanoic acic [periplasm] ⇌ 3 Hydroxy 5 phenylpentanoic acic [cytosol]

140. R 3 Hydroxyphenyl acid transport diffusion C70   periplasm (RHAP70tpp)
   3 Hydroxy 7 phenylheptanoic acid [periplasm] ⇌ 3 Hydroxy 7 phenylheptanoic acid [cytosol]

141. R 3 Hydroxyphenyl acid transport diffusion C80   periplasm (RHAP80tpp)
   3 Hydroxy 8 phenyloctanoic acid [periplasm] ⇌ 3 Hydroxy 8 phenyloctanoic acid [cytosol]

142. D-ribose transport via ABC system (periplasm) (RIBabcpp), EC 3.6.3.17
   ATP [cytosol] + H2O [cytosol] + D-Ribose [periplasm] → ADP [cytosol] + H+ [cytosol] + Phosphate [cytosol] + D-Ribose [cytosol]
   Genes: k141_4_155 or k141_99_157
   Rhea 29903, 29904; MetaNetX MNXR104034

143. L-rhamnose transport via proton symport (periplasm) (RMNtpp)
   H+ [periplasm] + L-Rhamnose [periplasm] → H+ [cytosol] + L-Rhamnose [cytosol]
   Genes: k141_96_61
   Rhea 29947, 29948; MetaNetX MNXR104041

144. Salmochelin S4 transport via ABC system periplasm (SALCHS4abcpp)
   ATP [cytosol] + H2O [cytosol] + Salmochelin-S4 [cytosol] → ADP [cytosol] + H+ [cytosol] + Phosphate [cytosol] + Salmochelin-S4 [periplasm]
   Genes: k141_105_76
   MetaNetX MNXR104260

145. Sulfite transport via ABC system (periplasm) (SO3abcpp)
   ATP [cytosol] + H2O [cytosol] + Sulfite [periplasm] → ADP [cytosol] + H+ [cytosol] + Phosphate [cytosol] + Sulfite [cytosol]
   Genes: k141_108_201 or k141_128_4
   MetaNetX MNXR104458

146. Sulfate transport via sodium symport (SO4t4pp_1)
   Sodium [periplasm] + Sulfate [periplasm] → Sodium [cytosol] + Sulfate [cytosol]
   Genes: k141_99_107

147. D-tartrate transport via proton symport (3 H) (periplasm) (TARTt2_3pp)
   3 H+ [periplasm] + D-tartrate [periplasm] → 3 H+ [cytosol] + D-tartrate [cytosol]
   Genes: k141_5_9
   MetaNetX MNXR104725

148. Thymidine transport in via proton symport (periplasm) (THMDt2pp)
   H+ [periplasm] + Thymidine [periplasm] → H+ [cytosol] + Thymidine [cytosol]
   Genes: k141_62_65
   Rhea 29955, 29956; MetaNetX MNXR104818

149. L-threonine transport via ABC system (periplasm) (THRabcpp)
   ATP [cytosol] + H2O [cytosol] + L-Threonine [periplasm] → ADP [cytosol] + H+ [cytosol] + Phosphate [cytosol] + L-Threonine [cytosol]
   Genes: k141_128_2 or (k141_128_2 and k141_99_157)
   MetaNetX MNXR104849

150. Trinitrotoluene transport via diffusion  periplasm to cytosol  irreversible (TNTtpp)
   2 4 6 Trinitrotoluene [periplasm] → 2 4 6 Trinitrotoluene [cytosol]

151. Toluene transport via diffusion (TOLtpp)
   Toluene [periplasm] → Toluene [cytosol]
   MetaNetX MNXR104917

152. Trehalose transport via PEP:Pyr PTS (periplasm) (TREptspp), EC 2.7.1.69
   Phosphoenolpyruvate [cytosol] + Trehalose [periplasm] → Pyruvate [cytosol] + Alpha,alpha'-Trehalose 6-phosphate [cytosol]
   Genes: k141_99_247
   MetaNetX MNXR104931

153. Tetracycline transport (TTRCYCt2pp)
   H+ [periplasm] + Tetracycline [periplasm] → H+ [cytosol] + Tetracycline [cytosol]

154. Uracil transport in via proton symport (periplasm) (URAt2pp)
   H+ [periplasm] + Uracil [periplasm] → H+ [cytosol] + Uracil [cytosol]
   Genes: k141_93_90 or k141_95_29
   Rhea 29239, 29240; MetaNetX MNXR105148

155. Urea transport via facilitate diffusion (periplasm) (UREAtpp)
   Urea [periplasm] ⇌ Urea [cytosol]
   Genes: k141_13_45 or k141_53_40
   Rhea 32799, 32800; MetaNetX MNXR105156

156. Uridine transport in via proton symport (periplasm) (URIt2pp)
   H+ [periplasm] + Uridine [periplasm] → H+ [cytosol] + Uridine [cytosol]
   Genes: k141_62_65
   Rhea 29951, 29952; MetaNetX MNXR105166

157. L-valine transport via ABC system (periplasm) (VALabcpp)
   ATP [cytosol] + H2O [cytosol] + L-Valine [periplasm] → ADP [cytosol] + H+ [cytosol] + Phosphate [cytosol] + L-Valine [cytosol]
   Genes: k141_108_111 or k141_128_2 or k141_79_145 or (k141_114_52 and k141_128_2) or (k141_128_2 and k141_99_157)
   Rhea 29803, 29804; MetaNetX MNXR105187

158. Xanthine transport in via proton symport (periplasm) (XANt2pp)
   H+ [periplasm] + Xanthine [periplasm] → H+ [cytosol] + Xanthine [cytosol]
   Genes: k141_93_90 or k141_95_29
   Rhea 29663, 29664; MetaNetX MNXR105227

159. Xanthine reversible transport (periplasm) (XANtpp)
   Xanthine [periplasm] ⇌ Xanthine [cytosol]
   MetaNetX MNXR105226

160. Xanthosine transport via proton symport (periplasm) (XTSNt2rpp)
   H+ [periplasm] + Xanthosine [periplasm] → H+ [cytosol] + Xanthosine [cytosol]
   Genes: k141_62_65
   Rhea 28939, 28940; MetaNetX MNXR105246

161. D-xylose transport in via proton symport (periplasm) (XYLt2pp)
   H+ [periplasm] + D-Xylose [periplasm] → H+ [cytosol] + D-Xylose [cytosol]
   Genes: k141_19_143 or k141_33_75
   Rhea 28959, 28960; MetaNetX MNXR105271

162. Autoinducer-2 ABC transporter (AI2abcpp)
   ATP [cytosol] + H2O [cytosol] + (2R,4S)-2-methyl-2,3,3,4-tetrahydroxytetrahydrofuran [periplasm] → ADP [cytosol] + H+ [cytosol] + (2R,4S)-2-methyl-2,3,3,4-tetrahydroxytetrahydrofuran [cytosol] + Phosphate [cytosol]
   Genes: k141_99_157

163. Quorum signal AI-2 exporter (AI2tpp)
   (2R,4S)-2-methyl-2,3,3,4-tetrahydroxytetrahydrofuran [cytosol] → (2R,4S)-2-methyl-2,3,3,4-tetrahydroxytetrahydrofuran [periplasm]

164. L-arabinose transport via ABC system (periplasm) (ARBabcpp), EC 3.6.3.17
   L-Arabinose [periplasm] + ATP [cytosol] + H2O [cytosol] → ADP [cytosol] + L-Arabinose [cytosol] + H+ [cytosol] + Phosphate [cytosol]
   Genes: k141_4_155
   MetaNetX MNXR95935

165. L-arabinose transport via proton antiport (periplasm) (ARBt3ipp)
   L-Arabinose [cytosol] + H+ [periplasm] → L-Arabinose [periplasm] + H+ [cytosol]
   Genes: k141_61_172 or k141_61_179
   MetaNetX MNXR95937

166. L-arabinose transport via proton symport (periplasm) (ARBt2rpp)
   L-Arabinose [periplasm] + H+ [periplasm] → L-Arabinose [cytosol] + H+ [cytosol]
   Genes: k141_135_187
   MetaNetX MNXR95936

167. L-arginine transport via ABC system (periplasm) (ARGabcpp), EC 3.6.3.21
   L-Arginine [periplasm] + ATP [cytosol] + H2O [cytosol] → ADP [cytosol] + L-Arginine [cytosol] + H+ [cytosol] + Phosphate [cytosol]
   Genes: k141_11_60 or k141_79_145
   Rhea 29879, 29880; MetaNetX MNXR95952

168. L-arginine transport out via proton antiport (cytoplasm to periplasm) (ARGt3pp)
   L-Arginine [cytosol] + H+ [periplasm] → L-Arginine [periplasm] + H+ [cytosol]
   MetaNetX MNXR95954

169. Arsenate reversible transport via symport (periplasm) (ASO4rt2rpp)
   Arsenate [periplasm] + H+ [periplasm] → Arsenate [cytosol] + H+ [cytosol]
   Genes: k141_42_80
   MetaNetX MNXR96074

170. Arsenate transporter via sodium antiport (periplasm) (ASO4t4pp)
   Arsenate [cytosol] + Sodium [periplasm] → Arsenate [periplasm] + Sodium [cytosol]
   Genes: k141_5_7
   MetaNetX MNXR96075

171. Lysine/Cadaverine antiporter (periplasm) (CADVtpp)
   1,5-Diaminopentane [cytosol] + H+ [periplasm] + L-Lysine [periplasm] → 1,5-Diaminopentane [periplasm] + H+ [cytosol] + L-Lysine [cytosol]
   MetaNetX MNXR96445

172. L-lysine transport out via proton antiport (cytoplasm to periplasm) (LYSt3pp)
   H+ [periplasm] + L-Lysine [cytosol] → H+ [cytosol] + L-Lysine [periplasm]
   Genes: k141_33_225
   MetaNetX MNXR101267

173. Cadmium (Cd+2) transport out via proton antiport (periplasm) (CD2t4pp)
   Cadmium [cytosol] + H+ [periplasm] + Potassium [periplasm] → Cadmium [periplasm] + H+ [cytosol] + Potassium [cytosol]
   Genes: k141_87_271 or (k141_4_153 and k141_95_23)
   MetaNetX MNXR96498

174. Ammonium transport out via K+ antiport (periplasm) (NH4t4pp)
   Potassium [cytosol] + Ammonium [periplasm] → Potassium [periplasm] + Ammonium [cytosol]
   Genes: k141_99_114
   MetaNetX MNXR101952

175. Cobalt transport out via proton antiporter (periplasm) (COBALTt4pp)
   Co2+ [cytosol] + H+ [periplasm] + Potassium [periplasm] → Co2+ [periplasm] + H+ [cytosol] + Potassium [cytosol]
   Genes: k141_87_271 or (k141_4_153 and k141_95_23)
   MetaNetX MNXR96822

176. Iron(II) transport out via antiport (periplasm) (FE2t4pp)
   Fe2+ [cytosol] + H+ [periplasm] + Potassium [periplasm] → Fe2+ [periplasm] + H+ [cytosol] + Potassium [cytosol]
   Genes: k141_87_271 or (k141_4_153 and k141_95_23)
   MetaNetX MNXR99507

177. Iron (II) transport via ABC system (GTP) (periplasm) (FE2Gabcpp)
   Fe2+ [periplasm] + GTP [cytosol] + H2O [cytosol] → Fe2+ [cytosol] + GDP [cytosol] + H+ [cytosol] + Phosphate [cytosol]
   Genes: k141_108_157
   MetaNetX MNXR99502

178. H+/K+ gastric/non-gastric P-ATPase and ABC ATPase (periplasm) (HKtpp), EC 3.6.3.10, 3.6.3.12
   ATP [cytosol] + H2O [cytosol] + Potassium [periplasm] → ADP [cytosol] + H+ [periplasm] + Potassium [cytosol] + Phosphate [cytosol]
   Genes: k141_9_1 and k141_9_2 and k141_9_3
   Rhea 16777, 16778; MetaNetX MNXR100657

179. Nickel transport out via antiport (periplasm) (NI2t4pp)
   H+ [periplasm] + Potassium [periplasm] + Nickel [cytosol] → H+ [cytosol] + Potassium [cytosol] + Nickel [periplasm]
   Genes: k141_87_271 or (k141_4_153 and k141_95_23)
   MetaNetX MNXR101957

180. Zinc transport out via antiport (periplasm) (ZN2t4pp)
   H+ [periplasm] + Potassium [periplasm] + Zinc [cytosol] → H+ [cytosol] + Potassium [cytosol] + Zinc [periplasm]
   Genes: k141_87_271 or (k141_4_153 and k141_95_23)
   MetaNetX MNXR105279

181. Chromate transport via ABC system (periplasm) (CRO4abcpp)
   ATP [cytosol] + Chromate [periplasm] + H2O [cytosol] → ADP [cytosol] + Chromate [cytosol] + H+ [cytosol] + Phosphate [cytosol]
   Genes: k141_108_201 or k141_128_4
   MetaNetX MNXR96912

182. Chromate transport out via proton antiport (cytoplasm to periplasm) (CRO4t3pp)
   Chromate [cytosol] + H+ [periplasm] → Chromate [periplasm] + H+ [cytosol]
   Genes: k141_108_32 and k141_5_58
   MetaNetX MNXR96913

183. L-cysteine export via ABC system (cytoplasm to periplasm) (CYSabc2pp), EC 3.6.3.21
   ATP [cytosol] + L-Cysteine [cytosol] + H2O [cytosol] → ADP [cytosol] + L-Cysteine [periplasm] + H+ [cytosol] + Phosphate [cytosol]
   Genes: k141_4_19 or k141_99_75
   Rhea 29783, 29784; MetaNetX MNXR97026

184. L-cysteine uptake via ABC system (periplasm) (CYSabcpp), EC 3.6.3.21
   ATP [cytosol] + L-Cysteine [periplasm] + H2O [cytosol] → ADP [cytosol] + L-Cysteine [cytosol] + H+ [cytosol] + Phosphate [cytosol]
   Genes: k141_105_100
   Rhea 29783, 29784; MetaNetX MNXR97025

185. D-arabinose transport via proton symport (periplasm) (DARBt2rpp)
   D Arabinose [periplasm] + H+ [periplasm] → D Arabinose [cytosol] + H+ [cytosol]
   Genes: k141_135_187
   MetaNetX MNXR97148

186. D-arabinose transport via proton antiport (periplasm) (DARBt3ipp)
   D Arabinose [cytosol] + H+ [periplasm] → D Arabinose [periplasm] + H+ [cytosol]
   Genes: k141_61_172 or k141_61_179
   MetaNetX MNXR97149

187. Glycine betaine transport via ABC system (periplasm) (GLYBabcpp)
   ATP [cytosol] + Glycine betaine [periplasm] + H2O [cytosol] → ADP [cytosol] + Glycine betaine [cytosol] + H+ [cytosol] + Phosphate [cytosol]
   Genes: k141_108_9 or (k141_108_10 and k141_108_9) or (k141_108_10 and k141_108_11 and k141_108_9)
   Rhea 32783, 32784; MetaNetX MNXR100314

188. Glycine betaine transport via proton antiport (periplasm) (GLYBt3pp)
   Glycine betaine [cytosol] + H+ [periplasm] → Glycine betaine [periplasm] + H+ [cytosol]

189. Glycine transport in via sodium symport (periplasm) (GLYt4pp)
   Glycine [periplasm] + Sodium [periplasm] → Glycine [cytosol] + Sodium [cytosol]
   Genes: k141_93_93
   MetaNetX MNXR100351

190. Glycine transport via facillitated diffusion (GLYtpp)
   Glycine [cytosol] ⇌ Glycine [periplasm]
   Genes: k141_53_40

191. Guanosine transport in via proton symport (periplasm) (GSNt2pp)
   Guanosine [periplasm] + H+ [periplasm] → Guanosine [cytosol] + H+ [cytosol]
   Genes: k141_62_65
   MetaNetX MNXR100434

192. Guanosine transport out via proton antiport (periplasm) (GSNt3pp)
   Guanosine [cytosol] + H+ [periplasm] → Guanosine [periplasm] + H+ [cytosol]
   Genes: k141_27_79

193. Inosine transport in via proton symport (periplasm) (INSt2pp)
   H+ [periplasm] + Inosine [periplasm] → H+ [cytosol] + Inosine [cytosol]
   Genes: k141_62_65
   Rhea 29963, 29964; MetaNetX MNXR100850

194. Inosine transport out via proton antiport (perisplasm) (INSt3pp)
   H+ [periplasm] + Inosine [cytosol] → H+ [cytosol] + Inosine [periplasm]
   Genes: k141_27_79

195. Melibiose transport in via symport (periplasm) (MELIBt2pp)
   H+ [periplasm] + Melibiose [periplasm] → H+ [cytosol] + Melibiose [cytosol]
   Genes: k141_108_107 or k141_19_143
   MetaNetX MNXR138587

196. Melibiose transport in via antiport (periplasm) (MELIBt3ipp)
   H+ [periplasm] + Melibiose [cytosol] → H+ [cytosol] + Melibiose [periplasm]
   Genes: k141_61_172 or k141_61_179
   MetaNetX MNXR138588

197. Manganese transport in via permease (no H+) (MN2tipp)
   Manganese [cytosol] → Manganese [periplasm]
   Genes: k141_42_3

198. Manganese (Mn+2) transport in via proton symport (periplasm) (MNt2pp)
   H+ [periplasm] + Manganese [periplasm] → H+ [cytosol] + Manganese [cytosol]
   Genes: k141_61_23 or k141_99_231
   Rhea 29007, 29008; MetaNetX MNXR101681

199. Protoheme transport via ABC system  periplasm to cytosol (PHEME2abcpp)
   ATP [cytosol] + H2O [cytosol] + Protoheme [periplasm] → ADP [cytosol] + H+ [cytosol] + Protoheme [cytosol] + Phosphate [cytosol]
   Genes: k141_114_198 and k141_57_21

200. Protoheme transport via ABC system (periplasm) (PHEMEabcpp), EC 3.6.3.41
   ATP [cytosol] + H2O [cytosol] + Protoheme [cytosol] → ADP [cytosol] + H+ [cytosol] + Protoheme [periplasm] + Phosphate [cytosol]
   Genes: k141_108_111
   Rhea 19261, 19262; MetaNetX MNXR102624

201. Spermidine transport via ABC system (periplasm) (SPMDabcpp), EC 3.6.3.31
   ATP [cytosol] + H2O [cytosol] + Spermidine [periplasm] → ADP [cytosol] + H+ [cytosol] + Phosphate [cytosol] + Spermidine [cytosol]
   Genes: k141_99_11 or (k141_99_11 and k141_99_12) or (k141_99_11 and k141_99_12 and k141_99_13)
   Rhea 29999, 30000; MetaNetX MNXR104494

202. Spermidine transport out via proton antiport (periplasm) (SPMDt3pp)
   H+ [periplasm] + Spermidine [cytosol] → H+ [cytosol] + Spermidine [periplasm]
   Rhea 28735, 28736; MetaNetX MNXR104497